# 2-Oxocarboxylic acid metabolism - Capnocytophaga sp. H2931
KEGG pathway capq01210
Organism: Capnocytophaga sp. H2931 (Prokaryotes > Bacteria > Bacteroidota > Capnocytophaga)
The steps and any description are KEGG's general ones. This genome's genes are matched to them by orthology.
Class: Pathway map

2-Oxocarboxylic acids, also called 2-oxo acids and alpha-keto acids, are the most elementary set of metabolites that includes pyruvate (2-oxopropanoate), 2-oxobutanoate, oxaloacetate (2-oxosuccinate) and 2-oxoglutarate. This diagram illustrates the architecture of chain extension and modification reaction modules for 2-oxocarboxylic acids. The chain extension module RM001 is a tricarboxylic pathway where acetyl-CoA derived carbon is used to extend the chain length by one. The chain modification modules RM002 (including RM032) and RM033, together with a reductive amination step (RC00006 or RC00036), generate basic and branched-chain amino acids, respectively. The modification module RM030 is used in the biosynthesis of glucosinolates, a class of plant secondary metabolites, for conversion to oxime followed by addition of thio-glucose moiety. Furthermore, the chain extension from 2-oxoadipate to 2-oxosuberate is followed by coenzyme B biosynthesis in methonogenic archaea.

Valine/isoleucine biosynthesis, pyruvate => valine / 2-oxobutanoate => isoleucine (module M00019, complete in this genome):
(1) Pyruvate => (S)-2-Acetolactate. (S)-2-Acetolactate + CO2 <=> 2 Pyruvate (R00226, EC 2.2.1.6). Catalysed by acetolactate synthase I/II/III large subunit: ilvB (CGC52_01315); acetolactate synthase I/III small subunit: ilvN (CGC52_01310).
(2) (S)-2-Acetolactate <=> 3-Hydroxy-3-methyl-2-oxobutanoic acid (R05071, EC 1.1.1.86). Catalysed by ketol-acid reductoisomerase: CGC52_01305.
(3) 3-Hydroxy-3-methyl-2-oxobutanoic acid => (R)-2,3-Dihydroxy-3-methylbutanoate. (R)-2,3-Dihydroxy-3-methylbutanoate + NADP+ <=> 3-Hydroxy-3-methyl-2-oxobutanoic acid + NADPH + H+ (R04440, EC 1.1.1.86). Catalysed by ketol-acid reductoisomerase: CGC52_01305.
Alternative to steps 2-3: (S)-2-Acetolactate => (R)-2,3-Dihydroxy-3-methylbutanoate. (R)-2,3-Dihydroxy-3-methylbutanoate + NADP+ <=> (S)-2-Acetolactate + NADPH + H+ (R04439, EC 1.1.1.86). Catalysed by ketol-acid reductoisomerase: CGC52_01305.
(4) (R)-2,3-Dihydroxy-3-methylbutanoate => 3-Methyl-2-oxobutanoic acid. (R)-2,3-Dihydroxy-3-methylbutanoate <=> 3-Methyl-2-oxobutanoic acid + H2O (R04441, EC 4.2.1.9). Catalysed by dihydroxy-acid dehydratase: ilvD (CGC52_01325).
(5) 3-Methyl-2-oxobutanoic acid <=> L-Valine. L-Valine + 2-Oxoglutarate <=> 3-Methyl-2-oxobutanoic acid + L-Glutamate (R01214, EC 2.6.1.42). Catalysed by branched-chain amino acid aminotransferase: CGC52_09835, CGC52_10450.
(6) New starting compound: 2-Oxobutanoate => (S)-2-Aceto-2-hydroxybutanoate. Pyruvate + 2-Oxobutanoate <=> (S)-2-Aceto-2-hydroxybutanoate + CO2 (R08648, EC 2.2.1.6). Catalysed by acetolactate synthase I/II/III large subunit: ilvB; acetolactate synthase I/III small subunit: ilvN.
(7) (S)-2-Aceto-2-hydroxybutanoate <=> (R)-3-Hydroxy-3-methyl-2-oxopentanoate (R05069, EC 1.1.1.86). Catalysed by ketol-acid reductoisomerase: CGC52_01305.
(8) (R)-3-Hydroxy-3-methyl-2-oxopentanoate => (R)-2,3-Dihydroxy-3-methylpentanoate. (R)-2,3-Dihydroxy-3-methylpentanoate + NADP+ <=> (R)-3-Hydroxy-3-methyl-2-oxopentanoate + NADPH + H+ (R05068, EC 1.1.1.86). Catalysed by ketol-acid reductoisomerase: CGC52_01305.
(9) (R)-2,3-Dihydroxy-3-methylpentanoate => (S)-3-Methyl-2-oxopentanoic acid. (R)-2,3-Dihydroxy-3-methylpentanoate <=> (S)-3-Methyl-2-oxopentanoic acid + H2O (R05070, EC 4.2.1.9). Catalysed by dihydroxy-acid dehydratase: ilvD.
(10) (S)-3-Methyl-2-oxopentanoic acid <=> L-Isoleucine. L-Isoleucine + 2-Oxoglutarate <=> (S)-3-Methyl-2-oxopentanoic acid + L-Glutamate (R02199, EC 2.6.1.42). Catalysed by branched-chain amino acid aminotransferase: CGC52_09835, CGC52_10450.

Citrate cycle, first carbon oxidation, oxaloacetate => 2-oxoglutarate (module M00010, complete in this genome):
(1) Oxaloacetate + Acetyl-CoA => Citrate. Citrate + CoA <=> Acetyl-CoA + H2O + Oxaloacetate (R00351, EC 2.3.3.1). Catalysed by citrate synthase: CGC52_08515.
(2) Citrate => Isocitrate. Citrate <=> cis-Aconitate + H2O (R01325, EC 4.2.1.3). Catalysed by aconitate hydratase: CGC52_06995. Then: Isocitrate <=> cis-Aconitate + H2O (R01900, EC 4.2.1.3). Catalysed by aconitate hydratase: CGC52_06995. Alternatively: Citrate <=> Isocitrate (R01324, EC 4.2.1.3). Catalysed by aconitate hydratase: CGC52_06995.
(3) Isocitrate => 2-Oxoglutarate. Isocitrate + NADP+ <=> Oxalosuccinate + NADPH + H+ (R01899, EC 1.1.1.42). Catalysed by isocitrate dehydrogenase: CGC52_07840. Then: Oxalosuccinate <=> 2-Oxoglutarate + CO2 (R00268, EC 1.1.1.42). Catalysed by isocitrate dehydrogenase: CGC52_07840. Alternatively: Isocitrate + NADP+ <=> 2-Oxoglutarate + CO2 + NADPH + H+ (R00267, EC 1.1.1.42). Catalysed by isocitrate dehydrogenase: CGC52_07840.

Further reactions:
N-Acetyl-L-glutamate 5-semialdehyde => N-Acetylornithine. N-Acetylornithine + 2-Oxoglutarate <=> N-Acetyl-L-glutamate 5-semialdehyde + L-Glutamate (R02283, EC 2.6.1.11). Catalysed by acetylornithine/N-succinyldiaminopimelate aminotransferase: CGC52_08945.
L-Aspartate => 4-Phospho-L-aspartate. ATP + L-Aspartate <=> ADP + 4-Phospho-L-aspartate (R00480, EC 2.7.2.4). Catalysed by aspartate kinase: CGC52_06500.
4-Phospho-L-aspartate => L-Aspartate 4-semialdehyde. L-Aspartate 4-semialdehyde + Orthophosphate + NADP+ <=> 4-Phospho-L-aspartate + NADPH + H+ (R02291, EC 1.2.1.11). Catalysed by aspartate-semialdehyde dehydrogenase: CGC52_04770.
Links 2-Oxoglutarate + L-Phenylalanine and L-Glutamate + Phenylpyruvate. L-Phenylalanine + 2-Oxoglutarate <=> Phenylpyruvate + L-Glutamate (R00694, EC 2.6.1.1). Catalysed by aspartate aminotransferase: CGC52_10360, CGC52_10415.
Links 2-Oxoglutarate + L-Tyrosine and L-Glutamate + 3-(4-Hydroxyphenyl)pyruvate. L-Tyrosine + 2-Oxoglutarate <=> 3-(4-Hydroxyphenyl)pyruvate + L-Glutamate (R00734, EC 2.6.1.1). Catalysed by aspartate aminotransferase: CGC52_10360, CGC52_10415.
2-Oxoglutarate => Succinyl-CoA. 2-Oxoglutarate + CoA + NAD+ <=> Succinyl-CoA + CO2 + NADH + H+ (R08549, EC 1.2.1.105). Catalysed by 2-oxoglutarate dehydrogenase E1 component: CGC52_09410; dihydrolipoyl dehydrogenase: lpdA (CGC52_01575), lpdA (CGC52_02375); 2-oxoglutarate dehydrogenase E2 component (dihydrolipoamide succinyltransferase): CGC52_09180, CGC52_09430.
2-Oxoadipate => Glutaryl-CoA. 2-Oxoadipate + CoA + NAD+ <=> Glutaryl-CoA + CO2 + NADH + H+ (R01933, EC 1.2.1.-). Catalysed by dihydrolipoyl dehydrogenase: lpdA; 2-oxoglutarate dehydrogenase E2 component (dihydrolipoamide succinyltransferase): CGC52_09180, CGC52_09430.
Pyruvate => Acetyl-CoA. Pyruvate + CoA + NAD+ <=> Acetyl-CoA + CO2 + NADH + H+ (R00209, EC 1.2.1.104). Catalysed by pyruvate dehydrogenase E1 component subunit alpha: pdhA (CGC52_10225); pyruvate dehydrogenase E1 component subunit beta: CGC52_08265; dihydrolipoyl dehydrogenase: lpdA; pyruvate dehydrogenase E2 component (dihydrolipoyllysine-residue acetyltransferase): CGC52_10220.
3-Methyl-2-oxobutanoic acid => 2-Methylpropanoyl-CoA. 3-Methyl-2-oxobutanoic acid + CoA + NAD+ <=> 2-Methylpropanoyl-CoA + CO2 + NADH + H+ (R01210, EC 1.2.1.25). Catalysed by dihydrolipoyl dehydrogenase: lpdA.
2-Oxobutanoate <=> (S)-2-Aminobutanoate. (S)-2-Aminobutanoate + 2-Oxoglutarate <=> 2-Oxobutanoate + L-Glutamate (R10991, EC 2.6.1.42). Catalysed by branched-chain amino acid aminotransferase: CGC52_09835, CGC52_10450.
(S)-3-Methyl-2-oxopentanoic acid => (S)-2-Methylbutanoyl-CoA. (S)-3-Methyl-2-oxopentanoic acid + CoA + NAD+ <=> (S)-2-Methylbutanoyl-CoA + CO2 + NADH + H+ (R03171, EC 1.2.1.25). Catalysed by dihydrolipoyl dehydrogenase: lpdA.
Oxaloacetate <=> L-Aspartate. L-Aspartate + 2-Oxoglutarate <=> Oxaloacetate + L-Glutamate (R00355, EC 2.6.1.1). Catalysed by aspartate aminotransferase: CGC52_10360, CGC52_10415.
4-Methyl-2-oxopentanoate <=> L-Leucine. L-Leucine + 2-Oxoglutarate <=> 4-Methyl-2-oxopentanoate + L-Glutamate (R01090, EC 2.6.1.42). Catalysed by branched-chain amino acid aminotransferase: CGC52_09835, CGC52_10450.
4-Methyl-2-oxopentanoate => 3-Methylbutanoyl-CoA. 4-Methyl-2-oxopentanoate + CoA + NAD+ <=> 3-Methylbutanoyl-CoA + CO2 + NADH + H+ (R01651, EC 1.2.1.25). Catalysed by dihydrolipoyl dehydrogenase: lpdA.
Links 2-Oxo-5-methylthiopentanoic acid and Homomethionine. 2-Oxo-5-methylthiopentanoic acid + L-Amino acid <=> Homomethionine + 2-Oxo acid (R08622, EC 2.6.1.-). Catalysed by branched-chain amino acid aminotransferase: CGC52_09835, CGC52_10450.
Links 2-Oxo-6-methylthiohexanoic acid and Dihomomethionine. 2-Oxo-6-methylthiohexanoic acid + L-Amino acid <=> Dihomomethionine + 2-Oxo acid (R08626, EC 2.6.1.-). Catalysed by branched-chain amino acid aminotransferase: CGC52_09835, CGC52_10450.

Modules complete in this genome:
Valine/isoleucine biosynthesis, pyruvate => valine / 2-oxobutanoate => isoleucine (M00019)
Citrate cycle, first carbon oxidation, oxaloacetate => 2-oxoglutarate (M00010)
Citrate cycle, second carbon oxidation, 2-oxoglutarate => oxaloacetate (M00011)
Pyruvate oxidation, pyruvate => acetyl-CoA (M00307)
